Clostridium difficile 630 (csbl/Jenior_CdifficileGENRE_2021): Reactions with no subsystem (part 1 of 2)
Organism: Clostridioides difficile 630
293 reactions and 152 genes.

reaction | equation | compartment | EC | gene rule | PMID
rxn00390_c: N-Acyl-L-aspartate amidohydrolase | H2O + N-Acyl-L-aspartate <=> L-Aspartate + Carboxylic acid | cytosol | 3.5.1.15 | 272563_._8_._peg_._1472 | -
rxn12637_c: aminopeptidase | H2O + gly-asp-L <=> Glycine + L-Aspartate | cytosol | 3.4.13.18 | (272563_._8_._peg_._106 or 272563_._8_._peg_._1673) or 272563_._8_._peg_._1365 or (272563_._8_._peg_._2464 or 272563_._8_._peg_._2607 or 272563_._8_._peg_._2736) | -
rxn12846_c: Gly-Phe aminopeptidase | H2O + Gly-Phe <=> Glycine + L-Phenylalanine | cytosol | 3.4.11.2 | (272563_._8_._peg_._106 or 272563_._8_._peg_._1673) or 272563_._8_._peg_._1365 or (272563_._8_._peg_._2464 or 272563_._8_._peg_._2607 or 272563_._8_._peg_._2736) | -
rxn12641_c: aminopeptidase | H2O + L-alanylglycine <=> Glycine + L-Alanine | cytosol | 3.4.13.18 | (272563_._8_._peg_._106 or 272563_._8_._peg_._1673) or 272563_._8_._peg_._1365 or (272563_._8_._peg_._2464 or 272563_._8_._peg_._2607 or 272563_._8_._peg_._2736) | -
rxn12847_c: Gly-Try aminopeptidase | H2O + Gly-Tyr <=> Glycine + L-Tyrosine | cytosol | 3.4.11.2 | (272563_._8_._peg_._106 or 272563_._8_._peg_._1673) or 272563_._8_._peg_._1365 or (272563_._8_._peg_._2464 or 272563_._8_._peg_._2607 or 272563_._8_._peg_._2736) | -
rxn12646_c: aminopeptidase | H2O + Gly-Gln <=> Glycine + L-Glutamine | cytosol | 3.4.13.18 | (272563_._8_._peg_._106 or 272563_._8_._peg_._1673) or 272563_._8_._peg_._1365 or (272563_._8_._peg_._2464 or 272563_._8_._peg_._2607 or 272563_._8_._peg_._2736) | -
rxn12844_c: Gly-Cys aminopeptidase | H2O + Gly-Cys <=> Glycine + L-Cysteine | cytosol | 3.4.11.2 | (272563_._8_._peg_._106 or 272563_._8_._peg_._1673) or 272563_._8_._peg_._1365 or (272563_._8_._peg_._2464 or 272563_._8_._peg_._2607 or 272563_._8_._peg_._2736) | -
rxn12634_c: methionyl aminopeptidase | H2O + gly-glu-L <=> L-Glutamate + Glycine | cytosol | - | (272563_._8_._peg_._106 or 272563_._8_._peg_._1673) or 272563_._8_._peg_._1365 or (272563_._8_._peg_._2464 or 272563_._8_._peg_._2607 or 272563_._8_._peg_._2736) | -
rxn01210_c: 10-Formyltetrahydrofolate:L-glutamate ligase (ADP-forming) | ATP + L-Glutamate + 10-Formyltetrahydrofolate => ADP + Phosphate + H+ + 10-Formyl-THF-L-glutamate | cytosol | 6.3.2.12, 6.3.2.17 | 272563_._8_._peg_._3406 and 272563_._8_._peg_._3406 | -
rxn12640_c: methionyl aminopeptidase | H2O + ala-L-glu-L <=> L-Glutamate + L-Alanine | cytosol | - | (272563_._8_._peg_._106 or 272563_._8_._peg_._1673) or 272563_._8_._peg_._1365 or (272563_._8_._peg_._2464 or 272563_._8_._peg_._2607 or 272563_._8_._peg_._2736) | -
rxn02339_c: 4-Hydroxy-L-glutamate:2-oxoglutarate aminotransferase | 2-Oxoglutarate + 4-Hydroxy-L-glutamate <=> L-Glutamate + 4-Hydroxy-2-oxoglutarate | cytosol | 2.6.1.23 | 272563_._8_._peg_._1124 or 272563_._8_._peg_._122 or 272563_._8_._peg_._1479 or 272563_._8_._peg_._2369 or 272563_._8_._peg_._2400 or 272563_._8_._peg_._2499 or 272563_._8_._peg_._2606 or 272563_._8_._peg_._2955 or 272563_._8_._peg_._3510 or 272563_._8_._peg_._3606 | -
rxn02792_c: gamma-glutamyltranspeptidase family protein | L-Glutamate + H+ + L-3-Cyanoalanine => H2O + CO2 + gamma-Glutamyl-3-aminopropiononitrile | cytosol | 2.3.2.2 | 272563_._8_._peg_._1610 | -
rxn00181_c: ATP:L-glutamate 1-phosphotransferase | ATP + L-Glutamate + H+ => ADP + L-Glutamyl 1-phosphate | cytosol | 2.7.2.13 | 272563_._8_._peg_._3324 | -
protein_rxn: Protein biosynthesis | H2O + 39.94 ATP + 0.517 L-Glutamate + 0.442 Glycine + 0.375 L-Alanine + 0.637 L-Lysine + 0.399 L-Aspartate + 0.225 L-Arginine + 0.167 L-Glutamine + 0.457 L-Serine + 0.19 L-Methionine + 0.043 L-Tryptophan + 0.304 L-Phenylalanine + 0.286 L-Tyrosine + 0.087 L-Cysteine + 0.636 L-Leucine + 0.095 L-Histidine + 0.192 L-Proline + 0.441 L-Asparagine + 0.462 L-Valine + 0.344 L-Threonine + 0.693 L-Isoleucine => 39.94 ADP + 39.94 Phosphate + Protein biosynthesis | cytosol | - | - | -
biomass: Biomass Reaction | 0.24 Cell Wall polymer + 0.2 Cofactor Pool + 40 H2O + 40 ATP + 0.07 Lipid + 0.4 Protein biosynthesis + 0.03 DNA replication + 0.12 RNA transcription => 40 ADP + 40 Phosphate + Biomass | cytosol | - | - | -
rxn12644_c: methionyl aminopeptidase | H2O + ala-L-Thr-L <=> L-Alanine + L-Threonine | cytosol | - | (272563_._8_._peg_._106 or 272563_._8_._peg_._1673) or 272563_._8_._peg_._1365 or (272563_._8_._peg_._2464 or 272563_._8_._peg_._2607 or 272563_._8_._peg_._2736) | -
rxn12639_c: aminopeptidase | H2O + Ala-Gln <=> L-Alanine + L-Glutamine | cytosol | 3.4.13.18 | (272563_._8_._peg_._106 or 272563_._8_._peg_._1673) or 272563_._8_._peg_._1365 or (272563_._8_._peg_._2464 or 272563_._8_._peg_._2607 or 272563_._8_._peg_._2736) | -
rxn12633_c: aminopeptidase | H2O + ala-L-asp-L <=> L-Alanine + L-Aspartate | cytosol | 3.4.13.18 | (272563_._8_._peg_._106 or 272563_._8_._peg_._1673) or 272563_._8_._peg_._1365 or (272563_._8_._peg_._2464 or 272563_._8_._peg_._2607 or 272563_._8_._peg_._2736) | -
rxn12642_c: aminopeptidase | H2O + Ala-His <=> L-Alanine + L-Histidine | cytosol | 3.4.13.18 | (272563_._8_._peg_._106 or 272563_._8_._peg_._1673) or 272563_._8_._peg_._1365 or (272563_._8_._peg_._2464 or 272563_._8_._peg_._2607 or 272563_._8_._peg_._2736) | -
rxn12636_c: methionyl aminopeptidase | H2O + H+ + met-L-ala-L <=> L-Alanine + L-Methionine | cytosol | - | (272563_._8_._peg_._106 or 272563_._8_._peg_._1673) or 272563_._8_._peg_._1365 or (272563_._8_._peg_._2464 or 272563_._8_._peg_._2607 or 272563_._8_._peg_._2736) | -
rxn12635_c: aminopeptidase | H2O + Gly-Met <=> Glycine + L-Methionine | cytosol | 3.4.13.18 | (272563_._8_._peg_._106 or 272563_._8_._peg_._1673) or 272563_._8_._peg_._1365 or (272563_._8_._peg_._2464 or 272563_._8_._peg_._2607 or 272563_._8_._peg_._2736) | -
rxn12845_c: Gly-Leu aminopeptidase | H2O + Gly-Leu <=> Glycine + L-Leucine | cytosol | 3.4.11.2 | (272563_._8_._peg_._106 or 272563_._8_._peg_._1673) or 272563_._8_._peg_._1365 or (272563_._8_._peg_._2464 or 272563_._8_._peg_._2607 or 272563_._8_._peg_._2736) | -
rxn03094_c: Glycodeoxycholate amidohydrolase | H2O + Glycodeoxycholate <=> Glycine + Deoxycholate | cytosol | 3.5.1.24 | 272563_._8_._peg_._1023 or 272563_._8_._peg_._1086 or 272563_._8_._peg_._1087 or 272563_._8_._peg_._1088 or 272563_._8_._peg_._1099 or 272563_._8_._peg_._121 or 272563_._8_._peg_._1370 or 272563_._8_._peg_._1993 or 272563_._8_._peg_._2299 or 272563_._8_._peg_._2302 or 272563_._8_._peg_._2520 or 272563_._8_._peg_._2862 or 272563_._8_._peg_._2888 or 272563_._8_._peg_._2911 or 272563_._8_._peg_._2913 or 272563_._8_._peg_._2916 or 272563_._8_._peg_._2918 or 272563_._8_._peg_._2921 or 272563_._8_._peg_._2922 or 272563_._8_._peg_._2923 or 272563_._8_._peg_._2926 or 272563_._8_._peg_._3024 or 272563_._8_._peg_._3343 or 272563_._8_._peg_._821 | -
rxn12645_c: methionyl aminopeptidase | H2O + gly-asn-L <=> Glycine + L-Asparagine | cytosol | - | (272563_._8_._peg_._106 or 272563_._8_._peg_._1673) or 272563_._8_._peg_._1365 or (272563_._8_._peg_._2464 or 272563_._8_._peg_._2607 or 272563_._8_._peg_._2736) | -
rxn11676_c: Glycine reductase | Phosphate + Glycine + H+ + trdrd <=> H2O + NH3 + Acetylphosphate + trdox | cytosol | 1.21.4.2 | CD630_23540 | -
rxn03095_c: Taurodeoxycholate amidohydrolase | H2O + Taurodeoxycholate <=> Taurine + Deoxycholate | cytosol | 3.5.1.24 | 272563_._8_._peg_._1023 or 272563_._8_._peg_._1086 or 272563_._8_._peg_._1087 or 272563_._8_._peg_._1088 or 272563_._8_._peg_._1099 or 272563_._8_._peg_._121 or 272563_._8_._peg_._1370 or 272563_._8_._peg_._1993 or 272563_._8_._peg_._2299 or 272563_._8_._peg_._2302 or 272563_._8_._peg_._2520 or 272563_._8_._peg_._2862 or 272563_._8_._peg_._2888 or 272563_._8_._peg_._2911 or 272563_._8_._peg_._2913 or 272563_._8_._peg_._2916 or 272563_._8_._peg_._2918 or 272563_._8_._peg_._2921 or 272563_._8_._peg_._2922 or 272563_._8_._peg_._2923 or 272563_._8_._peg_._2926 or 272563_._8_._peg_._3024 or 272563_._8_._peg_._3343 or 272563_._8_._peg_._821 | -
rxn00859_c: L-Histidinol:NAD+ oxidoreductase | H2O + 2 NAD + L-Histidinol <=> 2 NADH + 3 H+ + L-Histidine | cytosol | 1.1.1.23 | 272563_._8_._peg_._1657 | -
rxn09310_c: thiazole phosphate synthesis | ATP + L-Tyrosine + L-Cysteine + 1-deoxy-D-xylulose5-phosphate => H2O + CO2 + PPi + AMP + L-Alanine + 2 H+ + 4-Methyl-5--2-phosphoethyl-thiazole + 4-Hydroxy-benzylalcohol | cytosol | - | (272563_._8_._peg_._1344 or 272563_._8_._peg_._3176 or 272563_._8_._peg_._3846) and (272563_._8_._peg_._1781 or 272563_._8_._peg_._1782) | -
rxn05250_c: FACOAL160(ISO) | ATP + CoA + fa6 => PPi + AMP + fa6coa | cytosol | 6.2.1.3 | 272563_._8_._peg_._3114 | -
rxn05456_c: 14-methyl-pentadecanoyl-ACP:[acyl-carrier-protein] transferase | CoA + 2 H+ + 14-methyl-pentadecanoyl-ACP <=> fa6coa + ACP | cytosol | 2.3.1.0 | 272563_._8_._peg_._1240 | -
rxn05457_c: [Acyl-carrier-protein] acetyltransferase | CoA + Myristoyl-ACP <=> Myristoyl-CoA + ACP | cytosol | - | 272563_._8_._peg_._1240 | -
rxn05459_c: stearyl-ACP:[acyl-carrier-protein] transferase | CoA + H+ + Octodecanoyl-ACP <=> strcoa + ACP | cytosol | 2.3.1.3 | 272563_._8_._peg_._1240 | -
rxn05453_c: 13-methyl-tetra-decanoyl-ACP:[acyl-carrier-protein] transferase | CoA + 2 H+ + 13-methyl-tetra-decanoyl-ACP <=> fa3coa + ACP | cytosol | 2.3.1.0 | 272563_._8_._peg_._1240 | -
rxn05358_c: 2-methylbutanoyl-CoA:[acyl-carrier-protein] transferase | 2-Methylbutyryl-CoA + ACP <=> CoA + H+ + 2-methylbutyryl-ACP | cytosol | 2.3.1.0 | 272563_._8_._peg_._1240 | -
rxn05359_c: 4-methyl-3-oxo-hexanoyl-ACP:malonyl-[acyl-carrier-protein] C-acyltransferase (decarboxylating) | Malonyl-acyl-carrierprotein- + 2-methylbutyryl-ACP => CO2 + ACP + 4-methyl-3-oxo-hexanoyl-ACP | cytosol | 2.3.1.0 | 272563_._8_._peg_._1238 and 272563_._8_._peg_._1243 | -
rxn05408_c: 2-methylpropionyl-CoA:[acyl-carrier-protein] transferase | Isobutyryl-CoA + ACP <=> CoA + H+ + isobutyryl-ACP | cytosol | 2.3.1.0 | 272563_._8_._peg_._1240 | -
rxn05409_c: 2-methylpropionyl-ACP:malonyl-[acyl-carrier-protein] C-acyltransferase (decarboxylating) | Malonyl-acyl-carrierprotein- + isobutyryl-ACP => CO2 + ACP + 4-methyl-3-oxo-pentanoyl-ACP | cytosol | 2.3.1.0 | 272563_._8_._peg_._1238 and 272563_._8_._peg_._1243 | -
rxn05452_c: 14-methyl-hexa-decanoyl-ACP:[acyl-carrier-protein] transferase | CoA + 2 H+ + 14-methyl-hexa-decanoyl-ACP <=> fa12coa + ACP | cytosol | 2.3.1.0 | 272563_._8_._peg_._1240 | -
rxn05451_c: 12-methyl-tetra-decanoyl-ACP:[acyl-carrier-protein] transferase | CoA + 2 H+ + 12-methyl-tetra-decanoyl-ACP <=> fa4coa + ACP | cytosol | 2.3.1.0 | 272563_._8_._peg_._1240 | -
rxn05455_c: 12-methyl-tridecanoyl-ACP:[acyl-carrier-protein] transferase | CoA + 2 H+ + 12-methyl-tridecanoyl-ACP <=> fa1coa + ACP | cytosol | 2.3.1.0 | 272563_._8_._peg_._1240 | -
rxn05454_c: 15-methyl-hexa-decanoyl-ACP:[acyl-carrier-protein] transferase | CoA + 2 H+ + 15-methyl-hexa-decanoyl-ACP <=> fa11coa + ACP | cytosol | 2.3.1.0 | 272563_._8_._peg_._1240 | -
rxn05383_c: 3-methylbutanoyl-CoA:[acyl-carrier-protein] transferase | Isovaleryl-CoA + ACP <=> CoA + H+ + isovaleryl-ACP | cytosol | 2.3.1.0 | 272563_._8_._peg_._1240 | -
rxn05384_c: 3-methylbutanoyl-ACP:malonyl-[acyl-carrier-protein] C-acyltransferase (decarboxylating) | Malonyl-acyl-carrierprotein- + isovaleryl-ACP => CO2 + ACP + 5-methyl-3-oxo-hexanoyl-ACP | cytosol | 2.3.1.0 | 272563_._8_._peg_._1238 and 272563_._8_._peg_._1243 | -
rxn00973_c: citrate hydroxymutase | Citrate <=> Isocitrate | cytosol | 4.2.1.3 | 272563_._8_._peg_._871 | -
rxn05392_c: 7-methyl-octanoyl-ACP:malonyl-[acyl-carrier-protein] C-acyltransferase (decarboxylating) | Malonyl-acyl-carrierprotein- + 7-methyl-octanoyl-ACP => CO2 + ACP + 9-methyl-3-oxo-decanoyl-ACP | cytosol | 2.3.1.0 | 272563_._8_._peg_._1238 and 272563_._8_._peg_._1243 | -
rxn05367_c: 6-methyl-octanoyl-ACP:malonyl-[acyl-carrier-protein] C-acyltransferase (decarboxylating) | Malonyl-acyl-carrierprotein- + 6-methyl-octanoyl-ACP => CO2 + ACP + 8-methyl-3-oxo-decanoyl-ACP | cytosol | 2.3.1.0 | 272563_._8_._peg_._1238 and 272563_._8_._peg_._1243 | -
rxn08807_c: Lysophospholipase L1 (2-acylglycerophosphoethanolamine, n-C16:1) (periplasm) | H2O + 1-Acyl-sn-glycero-3-phosphoethanolamine hexadec-9-enoyl <=> H+ + Glycerophosphoethanolamine + hexadecenoate | cytosol | 3.1.1.5 | (272563_._8_._peg_._1647 or 272563_._8_._peg_._618) or 272563_._8_._peg_._1645 | -
rxn08838_c: Lysophospholipase L2 (2-acylglycerophosphoethanolamine, n-C12:0) | H2O + 2-Acyl-sn-glycero-3-phosphoethanolamine dodecanoyl <=> H+ + Glycerophosphoethanolamine + ddca | cytosol | 3.1.1.5 | (272563_._8_._peg_._1647 or 272563_._8_._peg_._618) or 272563_._8_._peg_._1645 | -
rxn08809_c: Lysophospholipase L1 (2-acylglycerophosphoethanolamine, n-C18:1) (periplasm) | H2O + L-2-Lysophosphatidylethanolamine <=> H+ + Glycerophosphoethanolamine + octadecenoate | cytosol | 3.1.1.5 | (272563_._8_._peg_._1647 or 272563_._8_._peg_._618) or 272563_._8_._peg_._1645 | -
rxn08841_c: Lysophospholipase L2 (2-acylglycerophosphoethanolamine, n-C16:0) | H2O + 2-Acyl-sn-glycero-3-phosphoethanolamine (n-C16:0) <=> H+ + Palmitate + Glycerophosphoethanolamine | cytosol | 3.1.1.5 | (272563_._8_._peg_._1647 or 272563_._8_._peg_._618) or 272563_._8_._peg_._1645 | -
rxn08799_c: Lysophospholipase L1 (2-acylglycerophosphotidate, n-C16:0) (periplasm) | H2O + 1-hexadecanoyl-sn-glycerol 3-phosphate <=> 2 H+ + Glycerol-3-phosphate + Palmitate | cytosol | 3.1.1.5 | (272563_._8_._peg_._1647 or 272563_._8_._peg_._618) or 272563_._8_._peg_._1645 | -
rxn10262_c: isopentadecanoyl-CDPdiacylglycerol:sn-glycerol-3-phosphate 3-phosphatidyltransferase | Glycerol-3-phosphate + CDP-1,2-diisopentadecanoylglycerol <=> CMP + Diisopentadecanoylphosphatidylglycerophosphate | cytosol | 2.7.8.5 | 272563_._8_._peg_._1394 | -
rxn08817_c: Lysophospholipase L2 (2-acylglycerophosphotidate, n-C12:0) | H2O + 2-dodecanoyl-sn-glycerol 3-phosphate <=> 2 H+ + Glycerol-3-phosphate + ddca | cytosol | 3.1.1.5 | (272563_._8_._peg_._1647 or 272563_._8_._peg_._618) or 272563_._8_._peg_._1645 | -
rxn08796_c: Lysophospholipase L1 (2-acylglycerophosphotidate, n-C12:0) (periplasm) | H2O + 1-dodecanoyl-sn-glycerol 3-phosphate <=> H+ + Glycerol-3-phosphate + ddca | cytosol | 3.1.1.5 | (272563_._8_._peg_._1647 or 272563_._8_._peg_._618) or 272563_._8_._peg_._1645 | -
rxn08823_c: Lysophospholipase L2 (2-acylglycerophosphotidate, n-C18:1) | H2O + 2-octadec-11-enoyl-sn-glycerol 3-phosphate <=> 2 H+ + Glycerol-3-phosphate + octadecenoate | cytosol | 3.1.1.5 | (272563_._8_._peg_._1647 or 272563_._8_._peg_._618) or 272563_._8_._peg_._1645 | -
rxn08669_c: Glycerophosphodiester phosphodiesterase (Glycerophosphoglycerol) | H2O + Glycerophosphoglycerol <=> H+ + Glycerol-3-phosphate + Glycerol | cytosol | 3.1.4.46 | 272563_._8_._peg_._1473 or 272563_._8_._peg_._1743 | -
rxn08802_c: Lysophospholipase L1 (2-acylglycerophosphotidate, n-C18:1) (periplasm) | H2O + 1-octadec-11-enoyl-sn-glycerol 3-phosphate <=> 2 H+ + Glycerol-3-phosphate + octadecenoate | cytosol | 3.1.1.5 | (272563_._8_._peg_._1647 or 272563_._8_._peg_._618) or 272563_._8_._peg_._1645 | -
rxn10263_c: anteisopentadecanoyl-CDPdiacylglycerol:sn-glycerol-3-phosphate 3-phosphatidyltransferase | Glycerol-3-phosphate + CDP-1,2-dianteisopentadecanoylglycerol <=> CMP + Dianteisopentadecanoylphosphatidylglycerophosphate | cytosol | 2.7.8.5 | 272563_._8_._peg_._1394 | -
rxn09111_c: Phosphatidylglycerol synthase (n-C16:0) | Glycerol-3-phosphate + CDP-1,2-dihexadecanoylglycerol <=> CMP + Phosphatidylglycerophosphate dihexadecanoyl | cytosol | 2.7.8.5 | 272563_._8_._peg_._1394 | -
lipid_rxn: Lipid composition | 0.007846 Phosphatidylglycerol dioctadecanoyl + 0.005699 Phosphatidylglycerophosphate ditetradecanoyl + 0.02308 Phosphatidylglycerophosphate dihexadecanoyl + 0.01447 Diglucosyl-1,2 dipalmitoylglycerol + 0.003517 Diglucosyl-1,2 dimyristoylglycerol + 0.01119 Monoglucosyl-1,2 dipalmitoylglycerol + 0.00276 Monoglucosyl-1,2 dimyristoylglycerol => Lipid | cytosol | - | - | -
rxn09114_c: Phosphatidylglycerol synthase (n-C18:1) | Glycerol-3-phosphate + CDP-1,2-dioctadec-11-enoylglycerol <=> CMP + Phosphatidylglycerophosphate dioctadec-11-enoyl | cytosol | 2.7.8.5 | 272563_._8_._peg_._1394 | -
rxn08822_c: Lysophospholipase L2 (2-acylglycerophosphotidate, n-C18:0) | H2O + 2-octadecanoyl-sn-glycerol 3-phosphate <=> 2 H+ + Glycerol-3-phosphate + ocdca | cytosol | 3.1.1.5 | (272563_._8_._peg_._1647 or 272563_._8_._peg_._618) or 272563_._8_._peg_._1645 | -
rxn08801_c: Lysophospholipase L1 (2-acylglycerophosphotidate, n-C18:0) (periplasm) | H2O + 1-octadecanoyl-sn-glycerol 3-phosphate <=> H+ + Glycerol-3-phosphate + ocdca | cytosol | 3.1.1.5 | (272563_._8_._peg_._1647 or 272563_._8_._peg_._618) or 272563_._8_._peg_._1645 | -
rxn10264_c: isohexadecanoyl-CDPdiacylglycerol:sn-glycerol-3-phosphate 3-phosphatidyltransferase | Glycerol-3-phosphate + CDP-1,2-diisohexadecanoylglycerol <=> CMP + Diisohexadecanoylphosphatidylglycerophosphate | cytosol | 2.7.8.5 | 272563_._8_._peg_._1394 | -
rxn08821_c: Lysophospholipase L2 (2-acylglycerophosphotidate, n-C16:1) | H2O + 2-hexadec-9-enoyl-sn-glycerol 3-phosphate <=> 2 H+ + Glycerol-3-phosphate + hexadecenoate | cytosol | 3.1.1.5 | (272563_._8_._peg_._1647 or 272563_._8_._peg_._618) or 272563_._8_._peg_._1645 | -
rxn09113_c: Phosphatidylglycerol synthase (n-C18:0) | Glycerol-3-phosphate + CDP-1,2-dioctadecanoylglycerol <=> CMP + Phosphatidylglycerophosphate dioctadecanoyl | cytosol | 2.7.8.5 | 272563_._8_._peg_._1394 | -
rxn08820_c: Lysophospholipase L2 (2-acylglycerophosphotidate, n-C16:0) | H2O + 2-hexadecanoyl-sn-glycerol 3-phosphate <=> 2 H+ + Glycerol-3-phosphate + Palmitate | cytosol | 3.1.1.5 | (272563_._8_._peg_._1647 or 272563_._8_._peg_._618) or 272563_._8_._peg_._1645 | -
rxn09110_c: Phosphatidylglycerol synthase (n-C14:1) | Glycerol-3-phosphate + CDP-1,2-ditetradec-7-enoylglycerol <=> CMP + Phosphatidylglycerophosphate ditetradec-7-enoyl | cytosol | 2.7.8.5 | 272563_._8_._peg_._1394 | -
rxn08818_c: Lysophospholipase L2 (2-acylglycerophosphotidate, n-C14:0) | H2O + 2-tetradecanoyl-sn-glycerol 3-phosphate <=> 2 H+ + Glycerol-3-phosphate + Myristic acid | cytosol | 3.1.1.5 | (272563_._8_._peg_._1647 or 272563_._8_._peg_._618) or 272563_._8_._peg_._1645 | -
rxn10260_c: anteisoheptadecanoyl-CDPdiacylglycerol:sn-glycerol-3-phosphate 3-phosphatidyltransferase | Glycerol-3-phosphate + CDP-1,2-dianteisoheptadecanoylglycerol <=> CMP + Dianteisoheptadecanoylphosphatidylglycerophosphate | cytosol | 2.7.8.5 | 272563_._8_._peg_._1394 | -
rxn09109_c: Phosphatidylglycerol synthase (n-C14:0) | Glycerol-3-phosphate + CDP-1,2-ditetradecanoylglycerol <=> CMP + Phosphatidylglycerophosphate ditetradecanoyl | cytosol | 2.7.8.5 | 272563_._8_._peg_._1394 | -
rxn10259_c: isoheptadecanoyl-CDPdiacylglycerol:sn-glycerol-3-phosphate 3-phosphatidyltransferase | Glycerol-3-phosphate + CDP-1,2-diisoheptadecanoylglycerol <=> CMP + Diisoheptadecanoylphosphatidylglycerophosphate | cytosol | 2.7.8.5 | 272563_._8_._peg_._1394 | -
rxn08800_c: Lysophospholipase L1 (2-acylglycerophosphotidate, n-C16:1) (periplasm) | H2O + 1-hexadec-9-enoyl-sn-glycerol 3-phosphate <=> 2 H+ + Glycerol-3-phosphate + hexadecenoate | cytosol | 3.1.1.5 | (272563_._8_._peg_._1647 or 272563_._8_._peg_._618) or 272563_._8_._peg_._1645 | -
rxn10261_c: isotetradecanoyl-CDPdiacylglycerol:sn-glycerol-3-phosphate 3-phosphatidyltransferase | Glycerol-3-phosphate + CDP-1,2-diisotetradecanoylglycerol <=> CMP + Diisotetradecanoylphosphatidylglycerophosphate | cytosol | 2.7.8.5 | 272563_._8_._peg_._1394 | -
rxn08797_c: Lysophospholipase L1 (2-acylglycerophosphotidate, n-C14:0) (periplasm) | H2O + 1-tetradecanoyl-sn-glycerol 3-phosphate <=> H+ + Glycerol-3-phosphate + Myristic acid | cytosol | 3.1.1.5 | (272563_._8_._peg_._1647 or 272563_._8_._peg_._618) or 272563_._8_._peg_._1645 | -
rxn09108_c: Phosphatidylglycerol synthase (n-C12:0) | Glycerol-3-phosphate + CDP-1,2-didodecanoylglycerol <=> CMP + Phosphatidylglycerophosphate didodecanoyl | cytosol | 2.7.8.5 | 272563_._8_._peg_._1394 | -
rxn09112_c: Phosphatidylglycerol synthase (n-C16:1) | Glycerol-3-phosphate + CDP-1,2-dihexadec-9-enoylglycerol <=> CMP + Phosphatidylglycerophosphate dihexadec-9-enoyl | cytosol | 2.7.8.5 | 272563_._8_._peg_._1394 | -
rxn08839_c: Lysophospholipase L2 (2-acylglycerophosphoethanolamine, n-C14:0) | H2O + 2-Acyl-sn-glycero-3-phosphoethanolamine tetradecanoyl <=> H+ + Glycerophosphoethanolamine + Myristic acid | cytosol | 3.1.1.5 | (272563_._8_._peg_._1647 or 272563_._8_._peg_._618) or 272563_._8_._peg_._1645 | -
rxn08844_c: Lysophospholipase L2 (2-acylglycerophosphoethanolamine, n-C18:1) | H2O + 2-Acyl-sn-glycero-3-phosphoethanolamine octadec-11-enoyl <=> H+ + Glycerophosphoethanolamine + octadecenoate | cytosol | 3.1.1.5 | (272563_._8_._peg_._1647 or 272563_._8_._peg_._618) or 272563_._8_._peg_._1645 | -
rxn08843_c: Lysophospholipase L2 (2-acylglycerophosphoethanolamine, n-C18:0) | H2O + 2-Acyl-sn-glycero-3-phosphoethanolamine (n-C18:0) <=> H+ + Glycerophosphoethanolamine + ocdca | cytosol | 3.1.1.5 | (272563_._8_._peg_._1647 or 272563_._8_._peg_._618) or 272563_._8_._peg_._1645 | -
rxn08804_c: Lysophospholipase L1 (2-acylglycerophosphoethanolamine, n-C14:0) (periplasm) | H2O + 1-Acyl-sn-glycero-3-phosphoethanolamine tetradecanoyl <=> H+ + Glycerophosphoethanolamine + Myristic acid | cytosol | 3.1.1.5 | (272563_._8_._peg_._1647 or 272563_._8_._peg_._618) or 272563_._8_._peg_._1645 | -
rxn08803_c: Lysophospholipase L1 (2-acylglycerophosphoethanolamine, n-C12:0) (periplasm) | H2O + 1-Acyl-sn-glycero-3-phosphoethanolamine dodecanoyl <=> H+ + Glycerophosphoethanolamine + ddca | cytosol | 3.1.1.5 | (272563_._8_._peg_._1647 or 272563_._8_._peg_._618) or 272563_._8_._peg_._1645 | -
rxn08806_c: Lysophospholipase L1 (2-acylglycerophosphoethanolamine, n-C16:0) (periplasm) | H2O + 1-Acyl-sn-glycero-3-phosphoethanolamine hexadecanoyl <=> H+ + Palmitate + Glycerophosphoethanolamine | cytosol | 3.1.1.5 | (272563_._8_._peg_._1647 or 272563_._8_._peg_._618) or 272563_._8_._peg_._1645 | -
rxn08813_c: Lysophospholipase L1 (2-acylglycerophosphoglycerol, n-C16:0) (periplasm) | H2O + 1-Acyl-sn-glycero-3-phosphoglycerol hexadecanoyl <=> H+ + Palmitate + Glycerophosphoglycerol | cytosol | 3.1.1.5 | (272563_._8_._peg_._1647 or 272563_._8_._peg_._618) or 272563_._8_._peg_._1645 | -
rxn08848_c: Lysophospholipase L2 (2-acylglycerophosphoglycerol, n-C16:0) | H2O + 2-Acyl-sn-glycero-3-phosphoglycerol hexadecanoyl <=> H+ + Palmitate + Glycerophosphoglycerol | cytosol | 3.1.1.5 | (272563_._8_._peg_._1647 or 272563_._8_._peg_._618) or 272563_._8_._peg_._1645 | -
rxn09147_c: Phospholipase A2 (phosphatidate, n-C16:0) (periplasm) | H2O + 1,2-dihexadecanoyl-sn-glycerol 3-phosphate <=> H+ + Palmitate + 1-hexadecanoyl-sn-glycerol 3-phosphate | cytosol | 3.1.1.4 | - | -
rxn09429_c: fatty acid synthase (n-C18:0) | 2 NADPH + 3 H+ + Malonyl-CoA + Palmitate <=> H2O + 2 NADP + CoA + CO2 + ocdca | cytosol | - | - | -
rxn08815_c: Lysophospholipase L1 (2-acylglycerophosphoglycerol, n-C18:0) (periplasm) | H2O + 1-Acyl-sn-glycero-3-phosphoglycerol octadecanoyl <=> H+ + ocdca + Glycerophosphoglycerol | cytosol | 3.1.1.5 | (272563_._8_._peg_._1647 or 272563_._8_._peg_._618) or 272563_._8_._peg_._1645 | -
rxn08850_c: Lysophospholipase L2 (2-acylglycerophosphoglycerol, n-C18:0) | H2O + 2-Acyl-sn-glycero-3-phosphoglycerol octadecanoyl <=> H+ + ocdca + Glycerophosphoglycerol | cytosol | 3.1.1.5 | (272563_._8_._peg_._1647 or 272563_._8_._peg_._618) or 272563_._8_._peg_._1645 | -
rxn09142_c: Phospholipase A1 (phosphatidylglycerol, n-C18:0) (periplasm) | H2O + Phosphatidylglycerol dioctadecanoyl <=> H+ + ocdca + 2-Acyl-sn-glycero-3-phosphoglycerol octadecanoyl | cytosol | 3.1.1.32 | - | -
rxn08814_c: Lysophospholipase L1 (2-acylglycerophosphoglycerol, n-C16:1) (periplasm) | H2O + 1-Acyl-sn-glycero-3-phosphoglycerol hexadec-9-enoyl <=> H+ + Glycerophosphoglycerol + hexadecenoate | cytosol | 3.1.1.5 | (272563_._8_._peg_._1647 or 272563_._8_._peg_._618) or 272563_._8_._peg_._1645 | -
rxn08845_c: Lysophospholipase L2 (2-acylglycerophosphoglycerol, n-C12:0) | H2O + 2-Acyl-sn-glycero-3-phosphoglycerol dodecanoyl <=> H+ + ddca + Glycerophosphoglycerol | cytosol | 3.1.1.5 | (272563_._8_._peg_._1647 or 272563_._8_._peg_._618) or 272563_._8_._peg_._1645 | -
rxn08810_c: Lysophospholipase L1 (2-acylglycerophosphoglycerol, n-C12:0) (periplasm) | H2O + 1-Acyl-sn-glycero-3-phosphoglycerol dodecanoyl <=> H+ + ddca + Glycerophosphoglycerol | cytosol | 3.1.1.5 | (272563_._8_._peg_._1647 or 272563_._8_._peg_._618) or 272563_._8_._peg_._1645 | -
rxn08812_c: Lysophospholipase L1 (2-acylglycerophosphoglycerol, n-C14:1) (periplasm) | H2O + 1-Acyl-sn-glycero-3-phosphoglycerol tetradec-7-enoyl <=> H+ + Glycerophosphoglycerol + tetradecenoate | cytosol | 3.1.1.5 | (272563_._8_._peg_._1647 or 272563_._8_._peg_._618) or 272563_._8_._peg_._1645 | -
rxn08846_c: Lysophospholipase L2 (2-acylglycerophosphoglycerol, n-C14:0) | H2O + 2-Acyl-sn-glycero-3-phosphoglycerol tetradecanoyl <=> H+ + Glycerophosphoglycerol + Myristic acid | cytosol | 3.1.1.5 | (272563_._8_._peg_._1647 or 272563_._8_._peg_._618) or 272563_._8_._peg_._1645 | -
rxn08851_c: Lysophospholipase L2 (2-acylglycerophosphoglycerol, n-C18:1) | H2O + 2-Acyl-sn-glycero-3-phosphoglycerol octadec-11-enoyl <=> H+ + Glycerophosphoglycerol + octadecenoate | cytosol | 3.1.1.5 | (272563_._8_._peg_._1647 or 272563_._8_._peg_._618) or 272563_._8_._peg_._1645 | -
rxn08811_c: Lysophospholipase L1 (2-acylglycerophosphoglycerol, n-C14:0) (periplasm) | H2O + 1-Acyl-sn-glycero-3-phosphoglycerol tetradecanoyl <=> H+ + Glycerophosphoglycerol + Myristic acid | cytosol | 3.1.1.5 | (272563_._8_._peg_._1647 or 272563_._8_._peg_._618) or 272563_._8_._peg_._1645 | -
rxn08816_c: Lysophospholipase L1 (2-acylglycerophosphoglycerol, n-C18:1) (periplasm) | H2O + 1-Acyl-sn-glycero-3-phosphoglycerol octadec-11-enoyl <=> H+ + Glycerophosphoglycerol + octadecenoate | cytosol | 3.1.1.5 | (272563_._8_._peg_._1647 or 272563_._8_._peg_._618) or 272563_._8_._peg_._1645 | -
rxn08849_c: Lysophospholipase L2 (2-acylglycerophosphoglycerol, n-C16:1) | H2O + 2-Acyl-sn-glycero-3-phosphoglycerol hexadec-9-enoyl <=> H+ + Glycerophosphoglycerol + hexadecenoate | cytosol | 3.1.1.5 | (272563_._8_._peg_._1647 or 272563_._8_._peg_._618) or 272563_._8_._peg_._1645 | -
rxn09450_c: fatty-acid--CoA ligase (hexadecenoate), peroxisomal | ATP + CoA + hexadecenoate => PPi + AMP + Hexadecenoyl-CoA | cytosol | - | 272563_._8_._peg_._3114 | -
rxn08842_c: Lysophospholipase L2 (2-acylglycerophosphoethanolamine, n-C16:1) | H2O + 2-Acyl-sn-glycero-3-phosphoethanolamine hexadec-9-enoyl <=> H+ + Glycerophosphoethanolamine + hexadecenoate | cytosol | 3.1.1.5 | (272563_._8_._peg_._1647 or 272563_._8_._peg_._618) or 272563_._8_._peg_._1645 | -
rxn08805_c: Lysophospholipase L1 (2-acylglycerophosphoethanolamine, n-C14:1) (periplasm) | H2O + 1-Acyl-sn-glycero-3-phosphoethanolamine tetradec-7-enoyl <=> H+ + Glycerophosphoethanolamine + tetradecenoate | cytosol | 3.1.1.5 | (272563_._8_._peg_._1647 or 272563_._8_._peg_._618) or 272563_._8_._peg_._1645 | -
rxn09448_c: fatty-acid--CoA ligase (octadecenoate) | ATP + CoA + octadecenoate => PPi + AMP + Octadecenoyl-CoA | cytosol | - | 272563_._8_._peg_._3114 | -
rxn09124_c: Phospholipase A1 (phosphatidate, n-C14:0) (periplasm) | H2O + 1,2-ditetradecanoyl-sn-glycerol 3-phosphate <=> H+ + Myristic acid + 2-tetradecanoyl-sn-glycerol 3-phosphate | cytosol | 3.1.1.32 | - | -
rxn05744_c: b-ketoacyl synthetase (n-C14:0) | 12 NADPH + Acetyl-CoA + 17 H+ + 6 Malonyl-CoA <=> 5 H2O + 12 NADP + 7 CoA + 6 CO2 + Myristic acid | cytosol | - | - | -
rxn05291_c: b-ketoacyl synthetase (palmitate, n-C16:0) | 14 NADPH + Acetyl-CoA + 20 H+ + 7 Malonyl-CoA <=> 6 H2O + 14 NADP + 8 CoA + 7 CO2 + Palmitate | cytosol | - | - | -
rxn10287_c: anteisopentadecanoyl-UDP-glucosyltransferase (monoglucosyl) | UDP-glucose + 1,2-Dianteisopentadecanoyl-sn-glycerol <=> UDP + Monoglucosyl-1,2 dianteisopentadecanoylglycerol | cytosol | - | 272563_._8_._peg_._2852 | -
rxn10278_c: anteisopentadecanoyl-UDP-glucosyltransferase (diglucosyl) | UDP-glucose + Monoglucosyl-1,2 dianteisopentadecanoylglycerol <=> UDP + Diglucosyl-1,2 dianteisopentadecanoylglycerol | cytosol | - | 272563_._8_._peg_._2852 | -
rxn06488_c: Deoxylimonate A-ring-lactonohydrolase | H2O + Deoxylimonate <=> H+ + Deoxylimononic acid D-ring-lactone | cytosol | 3.1.1.46 | 272563_._8_._peg_._1647 or 272563_._8_._peg_._618 | -
rxn05404_c: 13-methyl-tetra-decanoyl-ACP:malonyl-[acyl-carrier-protein] C-acyltransferase (decarboxylating) | Malonyl-acyl-carrierprotein- + 13-methyl-tetra-decanoyl-ACP => CO2 + ACP + 15-methyl-3-oxo-hexa-decanoyl-ACP | cytosol | 2.3.1.0 | 272563_._8_._peg_._1238 and 272563_._8_._peg_._1243 | -
rxn03463_c: rxn03463 | CMP-N-acetylneuraminate + GT1a <=> CMP + H+ + GQ1 | cytosol | 2.4.99.8 | 272563_._8_._peg_._1264 | -
rxn03465_c: Acylneuraminyl hydrolase | Neu5Ac + GT1b <=> H2O + GQ1 | cytosol | 3.2.1.18 | 272563_._8_._peg_._409 or 272563_._8_._peg_._856 | -
rxn05400_c: 11-methyl-dodecanoyl-ACP:malonyl-[acyl-carrier-protein] C-acyltransferase (decarboxylating) | Malonyl-acyl-carrierprotein- + 11-methyl-dodecanoyl-ACP => CO2 + ACP + 13-methyl-3-oxo-tetra-decanoyl-ACP | cytosol | 2.3.1.0 | 272563_._8_._peg_._1238 and 272563_._8_._peg_._1243 | -
rxn05814_c: ATP:nucleoside-phosphate phosphotransferase | ATP + Nucleoside phosphate => ADP + NDP | cytosol | 2.7.4.4 | 272563_._8_._peg_._2713 | -
rxn08296_c: diacylglycerol kinase (n-C14:1) | ATP + 1,2-Diacyl-sn-glycerol ditetradec-7-enoyl => ADP + 1,2-ditetradec-7-enoyl-sn-glycerol 3-phosphate | cytosol | 2.7.1.107 | 272563_._8_._peg_._2559 | -
rxn08308_c: CDP-diacylglycerol synthetase (n-C14:1) | CTP + 1,2-ditetradec-7-enoyl-sn-glycerol 3-phosphate <=> PPi + H+ + CDP-1,2-ditetradec-7-enoylglycerol | cytosol | 2.7.7.41 | 272563_._8_._peg_._2247 | -
rxn10254_c: anteisoheptadecanoyl-Diacylglycerol kinase | ATP + 1,2-Dianteisoheptadecanoyl-sn-glycerol => ADP + 1,2-dianteisoheptadecanoyl-sn-glycerol 3-phosphate | cytosol | 2.7.1.107 | 272563_._8_._peg_._2559 | -
rxn10221_c: anteisoheptadecanoyl-phosphatidate cytidylyltransferase | CTP + 1,2-dianteisoheptadecanoyl-sn-glycerol 3-phosphate <=> PPi + H+ + CDP-1,2-dianteisoheptadecanoylglycerol | cytosol | 2.7.7.41 | 272563_._8_._peg_._2247 | -
rxn05733_c: O3-acetyl-L-serine:thiosulfate 2-amino-2-carboxyethyltransferase (reducing, L-cysteine-forming) | H2S2O3 + O-Acetyl-L-serine + trdrd => Acetate + H+ + Sulfite + L-Cysteine + trdox | cytosol | 2.5.1.47, 2.5.1.49 | 272563_._8_._peg_._1670 | -
rxn05902_c: sulphite reductase | 3 H2O + H2S + 3 Oxidizedferredoxin <=> 6 H+ + Sulfite + 3 Reducedferredoxin | cytosol | 1.8.7.1 | 272563_._8_._peg_._2550 | -
rxn05938_c: pyruvate ferredoxin oxidoreductase | CO2 + Acetyl-CoA + H+ + Reducedferredoxin <=> CoA + Pyruvate + Oxidizedferredoxin | cytosol | 1.2.7.1 | 272563_._8_._peg_._2806 | -
rxn02185_c: 2-Acetolactate pyruvate-lyase (carboxylating) | TPP + ALCTT <=> Pyruvate + 2-Hydroxyethyl-ThPP | cytosol | 2.2.1.6 | 272563_._8_._peg_._1641 | -
rxn03194_c: (S)-2-Aceto-2-hydroxybutanoate pyruvate-lyase (carboxylating) | 2-Oxobutyrate + 2-Hydroxyethyl-ThPP <=> TPP + 2-Aceto-2-hydroxybutanoate | cytosol | 2.2.1.6 | 272563_._8_._peg_._1641 | -
rxn10618_c: 2-oxoisovalerate ferredoxin reductase | CoA + 3-Methyl-2-oxobutanoate + 2 Oxidizedferredoxin => CO2 + H+ + Isobutyryl-CoA + 2 Reducedferredoxin | cytosol | - | CD630_21990 and CD630_21991 | -
R01174_2_c: Phosphate butyryltransferase | ADP + Phosphate + H+ + Isobutyryl-CoA => ATP + CoA + Isobutyrate | cytosol | - | CD630_01120 | -
rxn10563_c: indolepyruvate ferredoxin oxidoreductase (hydroxyphenylpyvurate) | CoA + p-hydroxyphenylpyruvate + 2 Oxidizedferredoxin => CO2 + 4-Hydroxyphenylacetyl-CoA + 2 Reducedferredoxin | cytosol | - | CD630_21990 and CD630_21991 | -
R01174_4_c: Phosphate butyryltransferase | ADP + Phosphate + 4-Hydroxyphenylacetyl-CoA => ATP + CoA + 4-Hydroxyphenylacetate | cytosol | - | CD630_01120 | -
rxn10562_c: indolepyruvate ferredoxin oxidoreductase (phenylpyvurate) | CoA + PACT + Oxidizedferredoxin => CO2 + H+ + Phenylacetyl-CoA + Reducedferredoxin | cytosol | - | CD630_21990 and CD630_21991 | -
R01174_5_c: Phosphate butyryltransferase | ADP + Phosphate + H+ + Phenylacetyl-CoA => ATP + CoA + PACT | cytosol | - | CD630_01120 | -
rxn08971_c: NADH dehydrogenase (menaquinone-8 & 0 protons) | NADH + H+ + Menaquinone 8 => NAD + Menaquinol 8 | cytosol | 1.6.5.3 | 272563_._8_._peg_._1886 or 272563_._8_._peg_._2663 | -